Pathway: Biosynthesis of siderophore group nonribosomal peptides - Yersinia pestis Antiqua (biovar Antiqua)
KEGG pathway ypa01053
Organism: Yersinia pestis Antiqua (biovar Antiqua) (Prokaryotes > Bacteria > Enterobacteria > Yersinia)
The steps and any description are KEGG's general ones. This genome's genes are matched to them by orthology.
Class: Metabolism > Metabolism of terpenoids and polyketides

## Reactions
  Chorismate <=> Isochorismate (R01717, EC 5.4.4.2). Catalysed by menaquinone-specific isochorismate synthase: YPA_2020.
  2,3-Dihydroxybenzoate => Enterochelin. 6 ATP + 3 2,3-Dihydroxybenzoate + 3 L-Serine <=> Enterochelin + 6 AMP + 6 Diphosphate (R07644, EC 6.3.2.14). Catalysed by enterobactin synthetase component D / holo-[acyl-carrier protein] synthase: YPA_0876.
  Isochorismate => Salicylate. Isochorismate <=> Salicylate + Pyruvate (R06602, EC 4.2.99.21). Catalysed by salicylate synthetase: YPA_1294.

## Other genes on the map
  YPA_3374: putative siderophore biosysnthesis protein [K12240; EC 6.2.1.69]
  YPA_3376: hypothetical protein [K12241]
  YPA_1285: yersiniabactin siderophore biosynthetic protein [K04783; EC 6.3.2.-]
  YPA_1289: yersiniabactin biosynthetic protein [K04784]
  YPA_1287: yersiniabactin biosynthetic protein YbtU [K04785]
  YPA_1288: yersiniabactin biosynthetic protein [K04786]
